Miscellaneous in Homo sapiens
Subsystem of recon (ImNotaGit/MTA), a genome-scale metabolic model of Homo sapiens. It holds 13 reactions and 27 genes.

1. inorganic diphosphatase, nuclear, EC 3.6.1.1
   H2O + Diphosphate => H+ + 2 Phosphate  (nucleus)

2. Thioredoxin (ubiquinone 10) reductase (NADH)
   H+ + NADH + Ubiquinone-10 => NAD+ + Ubiquinol-10  (cytosol)
   Genes: (TXNRD1) or (TXNRD1) or (TXNRD1) or (TXNRD1)

3. alcohol dehydrogenase (methanol), EC 1.1.1.244
   Methanol + NAD+ <=> Formaldehyde + H+ + NADH  (cytosol)
   Genes: (ADH7) or (ADH6) or (ADH1C and ADH1A) or (ADH5) or (ADH1B) or (ADHFE1) or (ADH1B and ADH1A) or (PTGR3) or (ADH1A) or (ADH1B and ADH1C) or (PTGR3) or (ADH4) or (ADH1C)

4. carboxylic acid dissociation
   CO2 + H2O <=> carbonic acid  (cytosol)
   Genes: (CA3) or (CA12) or (CA13) or (CA4) or (CA7) or (CA14) or (CA7) or (CA12) or (CA1) or (CA9) or (CA2)

5. carboxylic acid dissociation
   H+ + Bicarbonate <=> carbonic acid  (cytosol)

6. Thioredoxin (ubiquinone 10) reductase (NADPH)
   H+ + NADPH + Ubiquinone-10 => NADP+ + Ubiquinol-10  (cytosol)
   Genes: (TXNRD1) or (TXNRD1) or (TXNRD1) or (TXNRD1)

7. Peroxidase (multiple substrates), EC 1.11.1.21, 1.11.1.6, 1.11.1.7
   Hydrogen peroxide + Methanol => Formaldehyde + 2 H2O  (lysosome)
   Genes: MPO

8. inorganic diphosphatase, endoplasmic reticulum, EC 3.6.1.1
   H2O + Diphosphate => H+ + 2 Phosphate  (endoplasmic reticulum)
   Genes: (G6PC1) or (G6PC3) or (G6PC2)

9. Peroxidase (multiple substrates), EC 1.11.1.21, 1.11.1.6, 1.11.1.7
   Hydrogen peroxide + Methanol => Formaldehyde + 2 H2O  (cytosol)
   Genes: EPX

10. carboxylic acid dissociation
   CO2 + H2O <=> carbonic acid  (mitochondrion)
   Genes: (CA5A) or (CA5B)

11. carboxylic acid dissociation, mitochondrial
   H+ + Bicarbonate <=> carbonic acid  (mitochondrion)

12. catalase A, peroxisomal, EC 1.11.1.21, 1.11.1.6
   2 Hydrogen peroxide => 2 H2O + O2  (peroxisome)
   Genes: CAT

13. decaprenyl synthase, EC 2.5.1.91
   Farnesyl diphosphate + 7 Isopentenyl diphosphate => all trans Decaprenyl diphosphate + 7 Diphosphate  (cytosol)

Genes: TXNRD1, ADH7, ADH6, ADH1C, ADH1A, ADH5, ADH1B, ADHFE1, PTGR3, ADH4, CA3, CA12, CA13, CA4, CA7, CA14, CA1, CA9, CA2, MPO, G6PC1, G6PC3, G6PC2, EPX, CA5A, CA5B, CAT